Cardiolipin Biosynthesis CL(18:4(6Z,9Z,12Z,15Z)/16:0/20:4(5Z,8Z,11Z,14Z)/18:2(9Z,12Z)) (SMP0233272)

Organism: Homo sapiens
Category: Metabolite Pathway / Metabolic

Summary:
Cardiolipin (CL) is an important component of the inner mitochondrial membrane where it constitutes about 20% of the total lipid composition. It is essential for the optimal function of numerous enzymes that are involved in mitochondrial energy metabolism (Wikipedia). Cardiolipin biosynthesis occurs mainly in the mitochondria, but there also exists an alternative synthesis route for CDP-diacylglycerol that takes place in the endoplasmic reticulum. This second route may supplement this pathway. All membrane-localized enzymes are coloured dark green in the image. First, dihydroxyacetone phosphate (or glycerone phosphate) from glycolysis is used by the cytosolic enzyme glycerol-3-phosphate dehydrogenase [NAD(+)] to synthesize sn-glycerol 3-phosphate. Second, the mitochondrial outer membrane enzyme glycerol-3-phosphate acyltransferase esterifies an acyl-group to the sn-1 position of sn-glycerol 3-phosphate to form 1-acyl-sn-glycerol 3-phosphate (lysophosphatidic acid or LPA). Third, the enzyme 1-acyl-sn-glycerol-3-phosphate acyltransferase converts LPA into phosphatidic acid (PA or 1,2-diacyl-sn-glycerol 3-phosphate) by esterifying an acyl-group to the sn-2 position of the glycerol backbone. PA is then transferred to the inner mitochondrial membrane to continue cardiolipin synthesis. Fourth, magnesium-dependent phosphatidate cytidylyltransferase catalyzes the conversion of PA into CDP-diacylglycerol. Fifth, CDP-diacylglycerol--glycerol-3-phosphate 3-phosphatidyltransferase synthesizes phosphatidylglycerophosphate (PGP). Sixth, phosphatidylglycerophosphatase and protein-tyrosine phosphatase dephosphorylates PGP to form phosphatidylglycerol (PG). Last, cardiolipin synthase catalyzes the synthesis of cardiolipin by transferring a phosphatidyl group from a second CDP-diacylglycerol to PG. It requires a divalent metal cation cofactor.

Reactions among these elements:
1. Dihydroxyacetone phosphate + NADH => Glycerol 3-phosphate + NAD; catalyst: Glycerol-3-phosphate dehydrogenase [NAD(+)], cytoplasmic (GPD1)
2. Stearidonoyl-CoA + Glycerol 3-phosphate => Coenzyme A + LysoPA(18:4(6Z,9Z,12Z,15Z)/0:0); catalyst: Glycerol-3-phosphate acyltransferase (GPAM)

Proteins:
Glycerol-3-phosphate dehydrogenase [NAD(+)], cytoplasmic (GPD1, P21695); 1-Acyl-sn-glycerol-3-phosphate acyltransferase epsilon (AGPAT5, Q9NUQ2); Phosphatidate cytidylyltransferase 2 (CDS2, O95674); CDP-diacylglycerol--glycerol-3-phosphate 3-phosphatidyltransferase, mitochondrial (PGS1, Q32NB8); Phosphatidylglycerophosphatase and protein-tyrosine phosphatase 1 (PTPMT1, Q8WUK0); Cardiolipin synthase (CRLS1, Q9UJA2); Glycerol-3-phosphate acyltransferase

Genes in the diagram:
GPAM

Metabolites:
CDP-DG(20:4(5Z,8Z,11Z,14Z)/18:2(9Z,12Z)); Coenzyme A; Cytidine monophosphate; Cytidine triphosphate; Dihydroxyacetone phosphate; Glycerol 3-phosphate; Hydrogen Ion; LysoPA(18:4(6Z,9Z,12Z,15Z)/0:0); NAD; NADH; PA(18:4(6Z,9Z,12Z,15Z)/16:0); PG(16:0/16:0); Phosphate; Pyrophosphate; Stearidonoyl-CoA; Water

References:
PMID 16678169, PMID 21173190, PMID 22409430, PMID 18238778, PMID 16460752, PMID 24549054, PMID 7772607, PMID 14702039, PMID 17974005